modelSCE_BGL (edkerk/pcSecYeastSpecies): Reactions with no subsystem (part 90 of 132)
Organism: Saccharomyces cerevisiae S288C
21256 reactions and 874 genes.

17994. YPR128C folding into c (YPR128C_folding_c)
   YPR128C_peptide => YPR128C_folding  (cytoplasm)

17995. YPR128C Misfolding (YPR128C_misfold_c)
   YPR128C_folding => YPR128C_misfolding  (cytoplasm)

17996. YPR128C Misfolding (YPR128C_degradation_misfolding_c)
   YPR128C_misfolding => YPR128C_subunit  (cytoplasm)

17997. r_YPR128C_subunit_degradation
   426 H2O + 426 ATP + YPR128C_subunit => 426 H+ + 426 phosphate + 12 L-glutamate + 9 L-methionine + 25 L-alanine + 16 L-glutamine + 426 ADP + 8 L-aspartate + 20 L-glycine + 11 L-arginine + 15 L-asparagine + 31 L-serine + L-cysteine + 5 L-histidine + 20 L-isoleucine + 9 L-proline + 25 L-threonine + 3 L-tryptophan + 11 L-tyrosine + 40 L-leucine + 24 L-lysine + 20 L-phenylalanine + 24 L-valine  (cytoplasm)

17998. YPR138C signal peptide recognition (YPR138C_co_translation_TC_sec_SRPC_complex)
   YPR138C_peptide => YPR138C_translocate_1  (cytoplasm)

17999. YPR138C signal peptide recognition (YPR138C_co_translation_TC_sec_SRC_complex)
   YPR138C_translocate_1 => YPR138C_translocate_2  (cytoplasm)

18000. Biding of YPR138C-SRPC-SRC to the translocator SEC61C SRCPC and SRC dissociation (YPR138C_co_translation_TC_sec_SEC61C_complex)
   2 H2O + 2 GTP + YPR138C_translocate_2 => H+ + 2 phosphate + 2 GDP + YPR138C_translocate_3  (cytoplasm)

18001. Biding of YPR138C-SRPC-SRC to the translocator SEC61C alternative SRCPC and SRC dissociation (YPR138C_co_translation_TC_sec_SSH1C_complex)
   2 H2O + 2 GTP + YPR138C_translocate_2 => H+ + 2 phosphate + 2 GDP + YPR138C_translocate_3  (cytoplasm)

18002. YPR139C signal peptide recognition (YPR139C_co_translation_TC_sec_SRPC_complex)
   YPR139C_peptide => YPR139C_translocate_1  (cytoplasm)

18003. YPR139C signal peptide recognition (YPR139C_co_translation_TC_sec_SRC_complex)
   YPR139C_translocate_1 => YPR139C_translocate_2  (cytoplasm)

18004. Biding of YPR139C-SRPC-SRC to the translocator SEC61C SRCPC and SRC dissociation (YPR139C_co_translation_TC_sec_SEC61C_complex)
   2 H2O + 2 GTP + YPR139C_translocate_2 => H+ + 2 phosphate + 2 GDP + YPR139C_translocate_3  (cytoplasm)

18005. Biding of YPR139C-SRPC-SRC to the translocator SEC61C alternative SRCPC and SRC dissociation (YPR139C_co_translation_TC_sec_SSH1C_complex)
   2 H2O + 2 GTP + YPR139C_translocate_2 => H+ + 2 phosphate + 2 GDP + YPR139C_translocate_3  (cytoplasm)

18006. YPR139C_ERNG_NG_OSTC_complex ER N-glycosylation (YPR139C_ERNG_NG_sec_OSTC_complex)
   Glucose(3)Mannose(9)GlucoseNAc(2)-PP-dolichol + YPR139C => dolichyl phosphate + YPR139C_G3M9  (endoplasmic reticulum)

18007. YPR139C_ERNG_FLI_NG_Cwh41p_complex ER Glycan trimming I (YPR139C_ERNG_FLI_NG_sec_Cwh41p_complex)
   H2O + YPR139C_G3M9 => D-glucose + YPR139C_G2M9  (endoplasmic reticulum)

18008. YPR139C_ERNG_FLII_NG_Rot2p_complex ER Glycan trimming II (YPR139C_ERNG_FLII_NG_sec_Rot2p_complex)
   H2O + YPR139C_G2M9 => D-glucose + YPR139C_G1M9  (endoplasmic reticulum)

18009. YPR139C_ERNG_FLIII_NG_Rot2p_complex ER Glycan trimming III (YPR139C_ERNG_FLIII_NG_sec_Rot2p_complex)
   H2O + YPR139C_G1M9 => D-glucose + YPR139C_M9  (endoplasmic reticulum)

18010. YPR139C_ERNG_FLIV_NG_Mns1p_complex ER demanosylation I (YPR139C_ERNG_FLIV_NG_sec_Mns1p_complex)
   H2O + YPR139C_M9 => D-mannose + YPR139C_M8  (endoplasmic reticulum)

18011. YPR139C_M8_COPII_TransM_ERGL1B_sec_Sec12p_Sar1p_Sec23p_Sec24p_Bet1p_Bos1p_complex Pre budding complex forming for soluble proteins (YPR139C_COPII_TransM_ERGL1B_sec_Sec12p_Sar1p_Sec23p_Sec24p_Bet1p_Bos1p_complex)
   H2O + GTP + YPR139C_M8 => H+ + phosphate + GDP + YPR139C_M8_COP_coated  (endoplasmic reticulum)

18012. YPR139C M9 ERAD misfold sec Kar2p complex (YPR139C_misfold_ERAD_sec_Kar2p_complex)
   8 H2O + 8 ATP + YPR139C_M9 => 8 H+ + 8 phosphate + 8 ADP + YPR139C_M9_misf  (endoplasmic reticulum)

18013. YPR139C M9 ERAD2B (YPR139C_ERAD2B)
   YPR139C_M9_misf => YPR139C_M9_misf_G1  (endoplasmic reticulum)

18014. YPR139C_M9_ER demanosylation_s_ERAD3A_sec_Mns1p_complex (YPR139C_ERAD3A_sec_Mns1p_complex)
   H2O + YPR139C_M9_misf_G1 => D-mannose + YPR139C_M9_misf_G2  (endoplasmic reticulum)

18015. YPR139C_M9_ERNG_FL_NG_Htm1p_Pdi1P complex ER demanosylation (YPR139C_ERAD4A_sec_Mnl1p_Pdi1p_complex)
   H2O + YPR139C_M9_misf_G2 => D-mannose + YPR139C_M9_misf_G3  (endoplasmic reticulum)

18016. YPR139C M9 GPImisfoldII (YPR139C_ERAD5B)
   YPR139C_M9_misf_G3 => YPR139C_M9_misf_G4  (endoplasmic reticulum)

18017. YPR139C_M9_Survaliancecplx formation of misfoled protein_Yos9p_Hrd3p_Hrd1p_Usa1p_Der1p (YPR139C_ERADL_sec_Cue1p_Ubc6p_Ubc7p_Yos9p_Hrd1p_Hrd3p_Der1p_Usa1p_complex)
   YPR139C_M9_misf_G4 => YPR139C_M9_misf_G5  (endoplasmic reticulum)

18018. YPR139C M9 cycle accumulation (YPR139C_cycle_accumulation)
   YPR139C_M9_misf => YPR139C_M9_misf2  (endoplasmic reticulum)

18019. YPR139C M9 cycle accumulation sec acc kar2p complex (YPR139C_cycle_accumulation_sec_acc_Kar2p_complex)
   80 H2O + 80 ATP + YPR139C_M9_misf2 => 80 H+ + 80 phosphate + 80 ADP + YPR139C_M9_misfolding_acc  (endoplasmic reticulum)

18020. YPR145W folding into c (YPR145W_folding_c)
   YPR145W_peptide => YPR145W_folding  (cytoplasm)

18021. YPR145W Misfolding (YPR145W_misfold_c)
   YPR145W_folding => YPR145W_misfolding  (cytoplasm)

18022. YPR145W Misfolding (YPR145W_degradation_misfolding_c)
   YPR145W_misfolding => YPR145W_subunit  (cytoplasm)

18023. r_YPR145W_subunit_degradation
   743 H2O + 743 ATP + YPR145W_subunit => 743 H+ + 743 phosphate + 38 L-glutamate + 15 L-methionine + 54 L-alanine + 14 L-glutamine + 743 ADP + 45 L-aspartate + 35 L-glycine + 30 L-arginine + 10 L-asparagine + 36 L-serine + 9 L-cysteine + 19 L-histidine + 40 L-isoleucine + 30 L-proline + 34 L-threonine + 11 L-tryptophan + 23 L-tyrosine + 45 L-leucine + 38 L-lysine + 23 L-phenylalanine + 24 L-valine  (cytoplasm)

18024. YPR156C_Post_translation_PSTA_sec_RAC_complex
   YPR156C_peptide => YPR156C_translocate_1  (cytoplasm)

18025. YPR156C_Post_translation_PSTA_sec_Ssa1_Ydj1_Snl1_complex
   H2O + ATP + YPR156C_translocate_1 => H+ + phosphate + ADP + YPR156C_translocate_2  (cytoplasm)

18026. YPR156C_Post_translation_PSTA_sec_SEC61SEC63C_complex
   YPR156C_translocate_2 => YPR156C_translocate_3  (cytoplasm)

18027. YPR159W signal peptide recognition (YPR159W_co_translation_TC_sec_SRPC_complex)
   YPR159W_peptide => YPR159W_translocate_1  (cytoplasm)

18028. YPR159W signal peptide recognition (YPR159W_co_translation_TC_sec_SRC_complex)
   YPR159W_translocate_1 => YPR159W_translocate_2  (cytoplasm)

18029. Biding of YPR159W-SRPC-SRC to the translocator SEC61C SRCPC and SRC dissociation (YPR159W_co_translation_TC_sec_SEC61C_complex)
   2 H2O + 2 GTP + YPR159W_translocate_2 => H+ + 2 phosphate + 2 GDP + YPR159W_translocate_3  (cytoplasm)

18030. Biding of YPR159W-SRPC-SRC to the translocator SEC61C alternative SRCPC and SRC dissociation (YPR159W_co_translation_TC_sec_SSH1C_complex)
   2 H2O + 2 GTP + YPR159W_translocate_2 => H+ + 2 phosphate + 2 GDP + YPR159W_translocate_3  (cytoplasm)

18031. YPR159W_ERNG_NG_OSTC_complex ER N-glycosylation (YPR159W_ERNG_NG_sec_OSTC_complex)
   5 Glucose(3)Mannose(9)GlucoseNAc(2)-PP-dolichol + YPR159W => 5 dolichyl phosphate + YPR159W_G3M9  (endoplasmic reticulum)

18032. YPR159W_ERNG_FLI_NG_Cwh41p_complex ER Glycan trimming I (YPR159W_ERNG_FLI_NG_sec_Cwh41p_complex)
   5 H2O + YPR159W_G3M9 => 5 D-glucose + YPR159W_G2M9  (endoplasmic reticulum)

18033. YPR159W_ERNG_FLII_NG_Rot2p_complex ER Glycan trimming II (YPR159W_ERNG_FLII_NG_sec_Rot2p_complex)
   5 H2O + YPR159W_G2M9 => 5 D-glucose + YPR159W_G1M9  (endoplasmic reticulum)

18034. YPR159W_ERNG_FLIII_NG_Rot2p_complex ER Glycan trimming III (YPR159W_ERNG_FLIII_NG_sec_Rot2p_complex)
   5 H2O + YPR159W_G1M9 => 5 D-glucose + YPR159W_M9  (endoplasmic reticulum)

18035. YPR159W_ERNG_FLIV_NG_Mns1p_complex ER demanosylation I (YPR159W_ERNG_FLIV_NG_sec_Mns1p_complex)
   5 H2O + YPR159W_M9 => 5 D-mannose + YPR159W_M8  (endoplasmic reticulum)

18036. YPR159W_M8_COPII_TransM_ERGL1B_sec_Sec12p_Sar1p_Sec23p_Sec24p_Bet1p_Bos1p_complex Pre budding complex forming for soluble proteins (YPR159W_COPII_TransM_ERGL1B_sec_Sec12p_Sar1p_Sec23p_Sec24p_Bet1p_Bos1p_complex)
   H2O + GTP + YPR159W_M8 => H+ + phosphate + GDP + YPR159W_M8_COP_coated  (endoplasmic reticulum)

18037. YPR159W M9 ERAD misfold sec Kar2p complex (YPR159W_misfold_ERAD_sec_Kar2p_complex)
   18 H2O + 18 ATP + YPR159W_M9 => 18 H+ + 18 phosphate + 18 ADP + YPR159W_M9_misf  (endoplasmic reticulum)

18038. YPR159W M9 ERAD2B (YPR159W_ERAD2B)
   YPR159W_M9_misf => YPR159W_M9_misf_G1  (endoplasmic reticulum)

18039. YPR159W_M9_ER demanosylation_s_ERAD3A_sec_Mns1p_complex (YPR159W_ERAD3A_sec_Mns1p_complex)
   5 H2O + YPR159W_M9_misf_G1 => 5 D-mannose + YPR159W_M9_misf_G2  (endoplasmic reticulum)

18040. YPR159W_M9_ERNG_FL_NG_Htm1p_Pdi1P complex ER demanosylation (YPR159W_ERAD4A_sec_Mnl1p_Pdi1p_complex)
   5 H2O + YPR159W_M9_misf_G2 => 5 D-mannose + YPR159W_M9_misf_G3  (endoplasmic reticulum)

18041. YPR159W M9 GPImisfoldII (YPR159W_ERAD5B)
   YPR159W_M9_misf_G3 => YPR159W_M9_misf_G4  (endoplasmic reticulum)

18042. YPR159W_M9_Survaliancecplx formation of misfoled protein_Yos9p_Hrd3p_Hrd1p_Usa1p_Der1p (YPR159W_ERADL_sec_Cue1p_Ubc6p_Ubc7p_Yos9p_Hrd1p_Hrd3p_Der1p_Usa1p_complex)
   YPR159W_M9_misf_G4 => YPR159W_M9_misf_G5  (endoplasmic reticulum)

18043. YPR159W M9 cycle accumulation (YPR159W_cycle_accumulation)
   YPR159W_M9_misf => YPR159W_M9_misf2  (endoplasmic reticulum)

18044. YPR159W M9 cycle accumulation sec acc kar2p complex (YPR159W_cycle_accumulation_sec_acc_Kar2p_complex)
   180 H2O + 180 ATP + YPR159W_M9_misf2 => 180 H+ + 180 phosphate + 180 ADP + YPR159W_M9_misfolding_acc  (endoplasmic reticulum)

18045. YPR160W folding into c (YPR160W_folding_c)
   YPR160W_peptide => YPR160W_folding  (cytoplasm)

18046. YPR160W Misfolding (YPR160W_misfold_c)
   YPR160W_folding => YPR160W_misfolding  (cytoplasm)

18047. YPR160W Misfolding (YPR160W_degradation_misfolding_c)
   YPR160W_misfolding => YPR160W_subunit  (cytoplasm)

18048. r_YPR160W_subunit_degradation
   1172 H2O + 1172 ATP + YPR160W_subunit => 1172 H+ + 1172 phosphate + 66 L-glutamate + 19 L-methionine + 56 L-alanine + 35 L-glutamine + 1172 ADP + 61 L-aspartate + 48 L-glycine + 40 L-arginine + 53 L-asparagine + 53 L-serine + 5 L-cysteine + 19 L-histidine + 61 L-isoleucine + 41 L-proline + 45 L-threonine + 17 L-tryptophan + 36 L-tyrosine + 83 L-leucine + 63 L-lysine + 43 L-phenylalanine + 59 L-valine  (cytoplasm)

18049. YPR167C folding into c (YPR167C_folding_c)
   YPR167C_peptide => YPR167C_folding  (cytoplasm)

18050. YPR167C Misfolding (YPR167C_misfold_c)
   YPR167C_folding => YPR167C_misfolding  (cytoplasm)

18051. YPR167C Misfolding (YPR167C_degradation_misfolding_c)
   YPR167C_misfolding => YPR167C_subunit  (cytoplasm)

18052. r_YPR167C_subunit_degradation
   339 H2O + 339 ATP + YPR167C_subunit => 339 H+ + 339 phosphate + 22 L-glutamate + 4 L-methionine + 15 L-alanine + 15 L-glutamine + 339 ADP + 17 L-aspartate + 13 L-glycine + 8 L-arginine + 11 L-asparagine + 13 L-serine + 2 L-cysteine + 10 L-histidine + 20 L-isoleucine + 10 L-proline + 16 L-threonine + 5 L-tryptophan + 14 L-tyrosine + 25 L-leucine + 22 L-lysine + 11 L-phenylalanine + 9 L-valine  (cytoplasm)

18053. YPR183W_Post_translation_PSTA_sec_RAC_complex
   YPR183W_peptide => YPR183W_translocate_1  (cytoplasm)

18054. YPR183W_Post_translation_PSTA_sec_Ssa1_Ydj1_Snl1_complex
   H2O + ATP + YPR183W_translocate_1 => H+ + phosphate + ADP + YPR183W_translocate_2  (cytoplasm)

18055. YPR183W_Post_translation_PSTA_sec_SEC61SEC63C_complex
   YPR183W_translocate_2 => YPR183W_translocate_3  (cytoplasm)

18056. YPR184W folding into c (YPR184W_folding_c)
   YPR184W_peptide => YPR184W_folding  (cytoplasm)

18057. YPR184W Misfolding (YPR184W_misfold_c)
   YPR184W_folding => YPR184W_misfolding  (cytoplasm)

18058. YPR184W Misfolding (YPR184W_degradation_misfolding_c)
   YPR184W_misfolding => YPR184W_subunit  (cytoplasm)

18059. r_YPR184W_subunit_degradation
   1996 H2O + 1996 ATP + YPR184W_subunit => 1996 H+ + 1996 phosphate + 94 L-glutamate + 27 L-methionine + 84 L-alanine + 41 L-glutamine + 1996 ADP + 110 L-aspartate + 93 L-glycine + 75 L-arginine + 89 L-asparagine + 123 L-serine + 20 L-cysteine + 41 L-histidine + 96 L-isoleucine + 84 L-proline + 67 L-threonine + 27 L-tryptophan + 78 L-tyrosine + 148 L-leucine + 86 L-lysine + 70 L-phenylalanine + 84 L-valine  (cytoplasm)

18060. YPR192W_Post_translation_PSTA_sec_RAC_complex
   YPR192W_peptide => YPR192W_translocate_1  (cytoplasm)

18061. YPR192W_Post_translation_PSTA_sec_Ssa1_Ydj1_Snl1_complex
   H2O + ATP + YPR192W_translocate_1 => H+ + phosphate + ADP + YPR192W_translocate_2  (cytoplasm)

18062. YPR192W_Post_translation_PSTA_sec_SEC61SEC63C_complex
   YPR192W_translocate_2 => YPR192W_translocate_3  (cytoplasm)

18063. r_YBR110W_peptide_translation
   1802 H2O + 901 ATP + 901 GTP + 17 Ala-tRNA(Ala) + 16 Arg-tRNA(Arg) + 16 Asn-tRNA(Asn) + 25 Asp-tRNA(Asp) + 7 Cys-tRNA(Cys) + 15 Gln-tRNA(Gln) + 20 Glu-tRNA(Glu) + 22 Gly-tRNA(Gly) + 11 His-tRNA(His) + 40 Ile-tRNA(Ile) + 58 Leu-tRNA(Leu) + 38 Lys-tRNA(Lys) + 13 Met-tRNA(Met) + 22 Phe-tRNA(Phe) + 21 Pro-tRNA(Pro) + 31 Ser-tRNA(Ser) + 17 Thr-tRNA(Thr) + 8 Trp-tRNA(Trp) + 24 Tyr-tRNA(Tyr) + 29 Val-tRNA(Val) => 1802 H+ + 1802 phosphate + 901 ADP + 901 GDP + 17 tRNA(Ala) + 16 tRNA(Arg) + 16 tRNA(Asn) + 25 tRNA(Asp) + 7 tRNA(Cys) + 15 tRNA(Gln) + 20 tRNA(Glu) + 22 tRNA(Gly) + 11 tRNA(His) + 40 tRNA(Ile) + 58 tRNA(Leu) + 38 tRNA(Lys) + 13 tRNA(Met) + 22 tRNA(Phe) + 21 tRNA(Pro) + 31 tRNA(Ser) + 17 tRNA(Thr) + 8 tRNA(Trp) + 24 tRNA(Tyr) + 29 tRNA(Val) + YBR110W_peptide  (cytoplasm)

18064. r_YBR111C_peptide_translation
   930 H2O + 465 ATP + 465 GTP + 10 Ala-tRNA(Ala) + 12 Arg-tRNA(Arg) + 9 Asn-tRNA(Asn) + 16 Asp-tRNA(Asp) + 4 Cys-tRNA(Cys) + 10 Gln-tRNA(Gln) + 19 Glu-tRNA(Glu) + 16 Gly-tRNA(Gly) + 3 His-tRNA(His) + 18 Ile-tRNA(Ile) + 19 Leu-tRNA(Leu) + 21 Lys-tRNA(Lys) + 7 Met-tRNA(Met) + 8 Phe-tRNA(Phe) + 11 Pro-tRNA(Pro) + 12 Ser-tRNA(Ser) + 13 Thr-tRNA(Thr) + 2 Trp-tRNA(Trp) + 5 Tyr-tRNA(Tyr) + 17 Val-tRNA(Val) => 930 H+ + 930 phosphate + 465 ADP + 465 GDP + 10 tRNA(Ala) + 12 tRNA(Arg) + 9 tRNA(Asn) + 16 tRNA(Asp) + 4 tRNA(Cys) + 10 tRNA(Gln) + 19 tRNA(Glu) + 16 tRNA(Gly) + 3 tRNA(His) + 18 tRNA(Ile) + 19 tRNA(Leu) + 21 tRNA(Lys) + 7 tRNA(Met) + 8 tRNA(Phe) + 11 tRNA(Pro) + 12 tRNA(Ser) + 13 tRNA(Thr) + 2 tRNA(Trp) + 5 tRNA(Tyr) + 17 tRNA(Val) + YBR111C_peptide  (cytoplasm)

18065. r_YBR115C_peptide_translation
   5574 H2O + 2787 ATP + 2787 GTP + 91 Ala-tRNA(Ala) + 61 Arg-tRNA(Arg) + 80 Asn-tRNA(Asn) + 97 Asp-tRNA(Asp) + 14 Cys-tRNA(Cys) + 42 Gln-tRNA(Gln) + 75 Glu-tRNA(Glu) + 90 Gly-tRNA(Gly) + 26 His-tRNA(His) + 81 Ile-tRNA(Ile) + 142 Leu-tRNA(Leu) + 86 Lys-tRNA(Lys) + 22 Met-tRNA(Met) + 61 Phe-tRNA(Phe) + 74 Pro-tRNA(Pro) + 95 Ser-tRNA(Ser) + 86 Thr-tRNA(Thr) + 18 Trp-tRNA(Trp) + 51 Tyr-tRNA(Tyr) + 101 Val-tRNA(Val) => 5574 H+ + 5574 phosphate + 2787 ADP + 2787 GDP + 91 tRNA(Ala) + 61 tRNA(Arg) + 80 tRNA(Asn) + 97 tRNA(Asp) + 14 tRNA(Cys) + 42 tRNA(Gln) + 75 tRNA(Glu) + 90 tRNA(Gly) + 26 tRNA(His) + 81 tRNA(Ile) + 142 tRNA(Leu) + 86 tRNA(Lys) + 22 tRNA(Met) + 61 tRNA(Phe) + 74 tRNA(Pro) + 95 tRNA(Ser) + 86 tRNA(Thr) + 18 tRNA(Trp) + 51 tRNA(Tyr) + 101 tRNA(Val) + YBR115C_peptide  (cytoplasm)

18066. r_YBR117C_peptide_translation
   2730 H2O + 1365 ATP + 1365 GTP + 53 Ala-tRNA(Ala) + 28 Arg-tRNA(Arg) + 26 Asn-tRNA(Asn) + 41 Asp-tRNA(Asp) + 3 Cys-tRNA(Cys) + 27 Gln-tRNA(Gln) + 41 Glu-tRNA(Glu) + 61 Gly-tRNA(Gly) + 18 His-tRNA(His) + 35 Ile-tRNA(Ile) + 57 Leu-tRNA(Leu) + 40 Lys-tRNA(Lys) + 13 Met-tRNA(Met) + 30 Phe-tRNA(Phe) + 34 Pro-tRNA(Pro) + 59 Ser-tRNA(Ser) + 34 Thr-tRNA(Thr) + 9 Trp-tRNA(Trp) + 29 Tyr-tRNA(Tyr) + 44 Val-tRNA(Val) => 2730 H+ + 2730 phosphate + 1365 ADP + 1365 GDP + 53 tRNA(Ala) + 28 tRNA(Arg) + 26 tRNA(Asn) + 41 tRNA(Asp) + 3 tRNA(Cys) + 27 tRNA(Gln) + 41 tRNA(Glu) + 61 tRNA(Gly) + 18 tRNA(His) + 35 tRNA(Ile) + 57 tRNA(Leu) + 40 tRNA(Lys) + 13 tRNA(Met) + 30 tRNA(Phe) + 34 tRNA(Pro) + 59 tRNA(Ser) + 34 tRNA(Thr) + 9 tRNA(Trp) + 29 tRNA(Tyr) + 44 tRNA(Val) + YBR117C_peptide  (cytoplasm)

18067. r_YBR121C_peptide_translation
   2674 H2O + 1337 ATP + 1337 GTP + 49 Ala-tRNA(Ala) + 36 Arg-tRNA(Arg) + 23 Asn-tRNA(Asn) + 49 Asp-tRNA(Asp) + 6 Cys-tRNA(Cys) + 16 Gln-tRNA(Gln) + 61 Glu-tRNA(Glu) + 41 Gly-tRNA(Gly) + 13 His-tRNA(His) + 37 Ile-tRNA(Ile) + 56 Leu-tRNA(Leu) + 60 Lys-tRNA(Lys) + 13 Met-tRNA(Met) + 33 Phe-tRNA(Phe) + 30 Pro-tRNA(Pro) + 39 Ser-tRNA(Ser) + 30 Thr-tRNA(Thr) + 7 Trp-tRNA(Trp) + 18 Tyr-tRNA(Tyr) + 51 Val-tRNA(Val) => 2674 H+ + 2674 phosphate + 1337 ADP + 1337 GDP + 49 tRNA(Ala) + 36 tRNA(Arg) + 23 tRNA(Asn) + 49 tRNA(Asp) + 6 tRNA(Cys) + 16 tRNA(Gln) + 61 tRNA(Glu) + 41 tRNA(Gly) + 13 tRNA(His) + 37 tRNA(Ile) + 56 tRNA(Leu) + 60 tRNA(Lys) + 13 tRNA(Met) + 33 tRNA(Phe) + 30 tRNA(Pro) + 39 tRNA(Ser) + 30 tRNA(Thr) + 7 tRNA(Trp) + 18 tRNA(Tyr) + 51 tRNA(Val) + YBR121C_peptide  (cytoplasm)

18068. r_YBR126C_peptide_translation
   1986 H2O + 993 ATP + 993 GTP + 23 Ala-tRNA(Ala) + 15 Arg-tRNA(Arg) + 30 Asn-tRNA(Asn) + 24 Asp-tRNA(Asp) + 4 Cys-tRNA(Cys) + 18 Gln-tRNA(Gln) + 35 Glu-tRNA(Glu) + 31 Gly-tRNA(Gly) + 15 His-tRNA(His) + 30 Ile-tRNA(Ile) + 46 Leu-tRNA(Leu) + 32 Lys-tRNA(Lys) + 9 Met-tRNA(Met) + 24 Phe-tRNA(Phe) + 19 Pro-tRNA(Pro) + 39 Ser-tRNA(Ser) + 26 Thr-tRNA(Thr) + 10 Trp-tRNA(Trp) + 21 Tyr-tRNA(Tyr) + 45 Val-tRNA(Val) => 1986 H+ + 1986 phosphate + 993 ADP + 993 GDP + 23 tRNA(Ala) + 15 tRNA(Arg) + 30 tRNA(Asn) + 24 tRNA(Asp) + 4 tRNA(Cys) + 18 tRNA(Gln) + 35 tRNA(Glu) + 31 tRNA(Gly) + 15 tRNA(His) + 30 tRNA(Ile) + 46 tRNA(Leu) + 32 tRNA(Lys) + 9 tRNA(Met) + 24 tRNA(Phe) + 19 tRNA(Pro) + 39 tRNA(Ser) + 26 tRNA(Thr) + 10 tRNA(Trp) + 21 tRNA(Tyr) + 45 tRNA(Val) + YBR126C_peptide  (cytoplasm)

18069. r_YBR127C_peptide_translation
   2074 H2O + 1037 ATP + 1037 GTP + 36 Ala-tRNA(Ala) + 33 Arg-tRNA(Arg) + 23 Asn-tRNA(Asn) + 36 Asp-tRNA(Asp) + Cys-tRNA(Cys) + 16 Gln-tRNA(Gln) + 44 Glu-tRNA(Glu) + 37 Gly-tRNA(Gly) + 7 His-tRNA(His) + 42 Ile-tRNA(Ile) + 42 Leu-tRNA(Leu) + 26 Lys-tRNA(Lys) + 13 Met-tRNA(Met) + 20 Phe-tRNA(Phe) + 27 Pro-tRNA(Pro) + 33 Ser-tRNA(Ser) + 31 Thr-tRNA(Thr) + Trp-tRNA(Trp) + 19 Tyr-tRNA(Tyr) + 31 Val-tRNA(Val) => 2074 H+ + 2074 phosphate + 1037 ADP + 1037 GDP + 36 tRNA(Ala) + 33 tRNA(Arg) + 23 tRNA(Asn) + 36 tRNA(Asp) + tRNA(Cys) + 16 tRNA(Gln) + 44 tRNA(Glu) + 37 tRNA(Gly) + 7 tRNA(His) + 42 tRNA(Ile) + 42 tRNA(Leu) + 26 tRNA(Lys) + 13 tRNA(Met) + 20 tRNA(Phe) + 27 tRNA(Pro) + 33 tRNA(Ser) + 31 tRNA(Thr) + tRNA(Trp) + 19 tRNA(Tyr) + 31 tRNA(Val) + YBR127C_peptide  (cytoplasm)

18070. r_YBR132C_peptide_translation
   2390 H2O + 1195 ATP + 1195 GTP + 42 Ala-tRNA(Ala) + 24 Arg-tRNA(Arg) + 25 Asn-tRNA(Asn) + 25 Asp-tRNA(Asp) + 14 Cys-tRNA(Cys) + 14 Gln-tRNA(Gln) + 28 Glu-tRNA(Glu) + 39 Gly-tRNA(Gly) + 11 His-tRNA(His) + 52 Ile-tRNA(Ile) + 57 Leu-tRNA(Leu) + 28 Lys-tRNA(Lys) + 12 Met-tRNA(Met) + 42 Phe-tRNA(Phe) + 26 Pro-tRNA(Pro) + 45 Ser-tRNA(Ser) + 29 Thr-tRNA(Thr) + 11 Trp-tRNA(Trp) + 31 Tyr-tRNA(Tyr) + 42 Val-tRNA(Val) => 2390 H+ + 2390 phosphate + 1195 ADP + 1195 GDP + 42 tRNA(Ala) + 24 tRNA(Arg) + 25 tRNA(Asn) + 25 tRNA(Asp) + 14 tRNA(Cys) + 14 tRNA(Gln) + 28 tRNA(Glu) + 39 tRNA(Gly) + 11 tRNA(His) + 52 tRNA(Ile) + 57 tRNA(Leu) + 28 tRNA(Lys) + 12 tRNA(Met) + 42 tRNA(Phe) + 26 tRNA(Pro) + 45 tRNA(Ser) + 29 tRNA(Thr) + 11 tRNA(Trp) + 31 tRNA(Tyr) + 42 tRNA(Val) + YBR132C_peptide  (cytoplasm)

18071. r_YBR145W_peptide_translation
   1410 H2O + 705 ATP + 705 GTP + 31 Ala-tRNA(Ala) + 9 Arg-tRNA(Arg) + 14 Asn-tRNA(Asn) + 15 Asp-tRNA(Asp) + 10 Cys-tRNA(Cys) + 10 Gln-tRNA(Gln) + 22 Glu-tRNA(Glu) + 40 Gly-tRNA(Gly) + 10 His-tRNA(His) + 26 Ile-tRNA(Ile) + 21 Leu-tRNA(Leu) + 22 Lys-tRNA(Lys) + 6 Met-tRNA(Met) + 13 Phe-tRNA(Phe) + 16 Pro-tRNA(Pro) + 19 Ser-tRNA(Ser) + 15 Thr-tRNA(Thr) + 5 Trp-tRNA(Trp) + 12 Tyr-tRNA(Tyr) + 36 Val-tRNA(Val) => 1410 H+ + 1410 phosphate + 705 ADP + 705 GDP + 31 tRNA(Ala) + 9 tRNA(Arg) + 14 tRNA(Asn) + 15 tRNA(Asp) + 10 tRNA(Cys) + 10 tRNA(Gln) + 22 tRNA(Glu) + 40 tRNA(Gly) + 10 tRNA(His) + 26 tRNA(Ile) + 21 tRNA(Leu) + 22 tRNA(Lys) + 6 tRNA(Met) + 13 tRNA(Phe) + 16 tRNA(Pro) + 19 tRNA(Ser) + 15 tRNA(Thr) + 5 tRNA(Trp) + 12 tRNA(Tyr) + 36 tRNA(Val) + YBR145W_peptide  (cytoplasm)

18072. r_YBR147W_peptide_translation
   1190 H2O + 595 ATP + 595 GTP + 16 Ala-tRNA(Ala) + 7 Arg-tRNA(Arg) + 16 Asn-tRNA(Asn) + 10 Asp-tRNA(Asp) + 6 Cys-tRNA(Cys) + 11 Gln-tRNA(Gln) + 16 Glu-tRNA(Glu) + 16 Gly-tRNA(Gly) + His-tRNA(His) + 33 Ile-tRNA(Ile) + 42 Leu-tRNA(Leu) + 16 Lys-tRNA(Lys) + 9 Met-tRNA(Met) + 19 Phe-tRNA(Phe) + 14 Pro-tRNA(Pro) + 23 Ser-tRNA(Ser) + 7 Thr-tRNA(Thr) + 5 Trp-tRNA(Trp) + 12 Tyr-tRNA(Tyr) + 18 Val-tRNA(Val) => 1190 H+ + 1190 phosphate + 595 ADP + 595 GDP + 16 tRNA(Ala) + 7 tRNA(Arg) + 16 tRNA(Asn) + 10 tRNA(Asp) + 6 tRNA(Cys) + 11 tRNA(Gln) + 16 tRNA(Glu) + 16 tRNA(Gly) + tRNA(His) + 33 tRNA(Ile) + 42 tRNA(Leu) + 16 tRNA(Lys) + 9 tRNA(Met) + 19 tRNA(Phe) + 14 tRNA(Pro) + 23 tRNA(Ser) + 7 tRNA(Thr) + 5 tRNA(Trp) + 12 tRNA(Tyr) + 18 tRNA(Val) + YBR147W_peptide  (cytoplasm)

18073. r_YBR149W_peptide_translation
   1382 H2O + 691 ATP + 691 GTP + 21 Ala-tRNA(Ala) + 13 Arg-tRNA(Arg) + 17 Asn-tRNA(Asn) + 19 Asp-tRNA(Asp) + 3 Cys-tRNA(Cys) + 7 Gln-tRNA(Gln) + 29 Glu-tRNA(Glu) + 19 Gly-tRNA(Gly) + 10 His-tRNA(His) + 24 Ile-tRNA(Ile) + 40 Leu-tRNA(Leu) + 26 Lys-tRNA(Lys) + 6 Met-tRNA(Met) + 12 Phe-tRNA(Phe) + 21 Pro-tRNA(Pro) + 20 Ser-tRNA(Ser) + 19 Thr-tRNA(Thr) + 4 Trp-tRNA(Trp) + 14 Tyr-tRNA(Tyr) + 21 Val-tRNA(Val) => 1382 H+ + 1382 phosphate + 691 ADP + 691 GDP + 21 tRNA(Ala) + 13 tRNA(Arg) + 17 tRNA(Asn) + 19 tRNA(Asp) + 3 tRNA(Cys) + 7 tRNA(Gln) + 29 tRNA(Glu) + 19 tRNA(Gly) + 10 tRNA(His) + 24 tRNA(Ile) + 40 tRNA(Leu) + 26 tRNA(Lys) + 6 tRNA(Met) + 12 tRNA(Phe) + 21 tRNA(Pro) + 20 tRNA(Ser) + 19 tRNA(Thr) + 4 tRNA(Trp) + 14 tRNA(Tyr) + 21 tRNA(Val) + YBR149W_peptide  (cytoplasm)

18074. r_YBR153W_peptide_translation
   982 H2O + 491 ATP + 491 GTP + 10 Ala-tRNA(Ala) + 10 Arg-tRNA(Arg) + 12 Asn-tRNA(Asn) + 15 Asp-tRNA(Asp) + 4 Cys-tRNA(Cys) + 10 Gln-tRNA(Gln) + 11 Glu-tRNA(Glu) + 16 Gly-tRNA(Gly) + 6 His-tRNA(His) + 20 Ile-tRNA(Ile) + 23 Leu-tRNA(Leu) + 14 Lys-tRNA(Lys) + 6 Met-tRNA(Met) + 7 Phe-tRNA(Phe) + 17 Pro-tRNA(Pro) + 16 Ser-tRNA(Ser) + 20 Thr-tRNA(Thr) + 5 Trp-tRNA(Trp) + 4 Tyr-tRNA(Tyr) + 19 Val-tRNA(Val) => 982 H+ + 982 phosphate + 491 ADP + 491 GDP + 10 tRNA(Ala) + 10 tRNA(Arg) + 12 tRNA(Asn) + 15 tRNA(Asp) + 4 tRNA(Cys) + 10 tRNA(Gln) + 11 tRNA(Glu) + 16 tRNA(Gly) + 6 tRNA(His) + 20 tRNA(Ile) + 23 tRNA(Leu) + 14 tRNA(Lys) + 6 tRNA(Met) + 7 tRNA(Phe) + 17 tRNA(Pro) + 16 tRNA(Ser) + 20 tRNA(Thr) + 5 tRNA(Trp) + 4 tRNA(Tyr) + 19 tRNA(Val) + YBR153W_peptide  (cytoplasm)

18075. r_YBR159W_peptide_translation
   1394 H2O + 697 ATP + 697 GTP + 24 Ala-tRNA(Ala) + 17 Arg-tRNA(Arg) + 14 Asn-tRNA(Asn) + 8 Asp-tRNA(Asp) + 5 Cys-tRNA(Cys) + 16 Gln-tRNA(Gln) + 21 Glu-tRNA(Glu) + 22 Gly-tRNA(Gly) + 5 His-tRNA(His) + 30 Ile-tRNA(Ile) + 38 Leu-tRNA(Leu) + 26 Lys-tRNA(Lys) + 8 Met-tRNA(Met) + 16 Phe-tRNA(Phe) + 10 Pro-tRNA(Pro) + 29 Ser-tRNA(Ser) + 23 Thr-tRNA(Thr) + 3 Trp-tRNA(Trp) + 10 Tyr-tRNA(Tyr) + 23 Val-tRNA(Val) => 1394 H+ + 1394 phosphate + 697 ADP + 697 GDP + 24 tRNA(Ala) + 17 tRNA(Arg) + 14 tRNA(Asn) + 8 tRNA(Asp) + 5 tRNA(Cys) + 16 tRNA(Gln) + 21 tRNA(Glu) + 22 tRNA(Gly) + 5 tRNA(His) + 30 tRNA(Ile) + 38 tRNA(Leu) + 26 tRNA(Lys) + 8 tRNA(Met) + 16 tRNA(Phe) + 10 tRNA(Pro) + 29 tRNA(Ser) + 23 tRNA(Thr) + 3 tRNA(Trp) + 10 tRNA(Tyr) + 23 tRNA(Val) + YBR159W_peptide  (cytoplasm)

18076. r_YBR161W_peptide_translation
   1510 H2O + 755 ATP + 755 GTP + 11 Ala-tRNA(Ala) + 17 Arg-tRNA(Arg) + 20 Asn-tRNA(Asn) + 24 Asp-tRNA(Asp) + 5 Cys-tRNA(Cys) + 9 Gln-tRNA(Gln) + 15 Glu-tRNA(Glu) + 17 Gly-tRNA(Gly) + 12 His-tRNA(His) + 32 Ile-tRNA(Ile) + 33 Leu-tRNA(Leu) + 33 Lys-tRNA(Lys) + 8 Met-tRNA(Met) + 24 Phe-tRNA(Phe) + 20 Pro-tRNA(Pro) + 27 Ser-tRNA(Ser) + 25 Thr-tRNA(Thr) + 10 Trp-tRNA(Trp) + 23 Tyr-tRNA(Tyr) + 12 Val-tRNA(Val) => 1510 H+ + 1510 phosphate + 755 ADP + 755 GDP + 11 tRNA(Ala) + 17 tRNA(Arg) + 20 tRNA(Asn) + 24 tRNA(Asp) + 5 tRNA(Cys) + 9 tRNA(Gln) + 15 tRNA(Glu) + 17 tRNA(Gly) + 12 tRNA(His) + 32 tRNA(Ile) + 33 tRNA(Leu) + 33 tRNA(Lys) + 8 tRNA(Met) + 24 tRNA(Phe) + 20 tRNA(Pro) + 27 tRNA(Ser) + 25 tRNA(Thr) + 10 tRNA(Trp) + 23 tRNA(Tyr) + 12 tRNA(Val) + YBR161W_peptide  (cytoplasm)

18077. r_YBR166C_peptide_translation
   1814 H2O + 907 ATP + 907 GTP + 29 Ala-tRNA(Ala) + 9 Arg-tRNA(Arg) + 20 Asn-tRNA(Asn) + 23 Asp-tRNA(Asp) + 7 Cys-tRNA(Cys) + 17 Gln-tRNA(Gln) + 29 Glu-tRNA(Glu) + 25 Gly-tRNA(Gly) + 13 His-tRNA(His) + 37 Ile-tRNA(Ile) + 43 Leu-tRNA(Leu) + 37 Lys-tRNA(Lys) + 9 Met-tRNA(Met) + 20 Phe-tRNA(Phe) + 15 Pro-tRNA(Pro) + 42 Ser-tRNA(Ser) + 22 Thr-tRNA(Thr) + 8 Trp-tRNA(Trp) + 20 Tyr-tRNA(Tyr) + 28 Val-tRNA(Val) => 1814 H+ + 1814 phosphate + 907 ADP + 907 GDP + 29 tRNA(Ala) + 9 tRNA(Arg) + 20 tRNA(Asn) + 23 tRNA(Asp) + 7 tRNA(Cys) + 17 tRNA(Gln) + 29 tRNA(Glu) + 25 tRNA(Gly) + 13 tRNA(His) + 37 tRNA(Ile) + 43 tRNA(Leu) + 37 tRNA(Lys) + 9 tRNA(Met) + 20 tRNA(Phe) + 15 tRNA(Pro) + 42 tRNA(Ser) + 22 tRNA(Thr) + 8 tRNA(Trp) + 20 tRNA(Tyr) + 28 tRNA(Val) + YBR166C_peptide  (cytoplasm)

18078. r_YBR176W_peptide_translation
   1254 H2O + 627 ATP + 627 GTP + 16 Ala-tRNA(Ala) + 7 Arg-tRNA(Arg) + 12 Asn-tRNA(Asn) + 15 Asp-tRNA(Asp) + 7 Cys-tRNA(Cys) + 13 Gln-tRNA(Gln) + 15 Glu-tRNA(Glu) + 23 Gly-tRNA(Gly) + 5 His-tRNA(His) + 21 Ile-tRNA(Ile) + 26 Leu-tRNA(Leu) + 26 Lys-tRNA(Lys) + 15 Met-tRNA(Met) + 13 Phe-tRNA(Phe) + 8 Pro-tRNA(Pro) + 29 Ser-tRNA(Ser) + 24 Thr-tRNA(Thr) + 3 Trp-tRNA(Trp) + 10 Tyr-tRNA(Tyr) + 25 Val-tRNA(Val) => 1254 H+ + 1254 phosphate + 627 ADP + 627 GDP + 16 tRNA(Ala) + 7 tRNA(Arg) + 12 tRNA(Asn) + 15 tRNA(Asp) + 7 tRNA(Cys) + 13 tRNA(Gln) + 15 tRNA(Glu) + 23 tRNA(Gly) + 5 tRNA(His) + 21 tRNA(Ile) + 26 tRNA(Leu) + 26 tRNA(Lys) + 15 tRNA(Met) + 13 tRNA(Phe) + 8 tRNA(Pro) + 29 tRNA(Ser) + 24 tRNA(Thr) + 3 tRNA(Trp) + 10 tRNA(Tyr) + 25 tRNA(Val) + YBR176W_peptide  (cytoplasm)

18079. r_YBR180W_peptide_translation
   2294 H2O + 1147 ATP + 1147 GTP + 43 Ala-tRNA(Ala) + 21 Arg-tRNA(Arg) + 23 Asn-tRNA(Asn) + 20 Asp-tRNA(Asp) + 8 Cys-tRNA(Cys) + 15 Gln-tRNA(Gln) + 20 Glu-tRNA(Glu) + 44 Gly-tRNA(Gly) + 12 His-tRNA(His) + 49 Ile-tRNA(Ile) + 59 Leu-tRNA(Leu) + 28 Lys-tRNA(Lys) + 17 Met-tRNA(Met) + 41 Phe-tRNA(Phe) + 30 Pro-tRNA(Pro) + 50 Ser-tRNA(Ser) + 30 Thr-tRNA(Thr) + 10 Trp-tRNA(Trp) + 20 Tyr-tRNA(Tyr) + 33 Val-tRNA(Val) => 2294 H+ + 2294 phosphate + 1147 ADP + 1147 GDP + 43 tRNA(Ala) + 21 tRNA(Arg) + 23 tRNA(Asn) + 20 tRNA(Asp) + 8 tRNA(Cys) + 15 tRNA(Gln) + 20 tRNA(Glu) + 44 tRNA(Gly) + 12 tRNA(His) + 49 tRNA(Ile) + 59 tRNA(Leu) + 28 tRNA(Lys) + 17 tRNA(Met) + 41 tRNA(Phe) + 30 tRNA(Pro) + 50 tRNA(Ser) + 30 tRNA(Thr) + 10 tRNA(Trp) + 20 tRNA(Tyr) + 33 tRNA(Val) + YBR180W_peptide  (cytoplasm)

18080. r_YBR183W_peptide_translation
   1270 H2O + 635 ATP + 635 GTP + 16 Ala-tRNA(Ala) + 11 Arg-tRNA(Arg) + 11 Asn-tRNA(Asn) + 7 Asp-tRNA(Asp) + 5 Cys-tRNA(Cys) + 6 Gln-tRNA(Gln) + 17 Glu-tRNA(Glu) + 21 Gly-tRNA(Gly) + 9 His-tRNA(His) + 28 Ile-tRNA(Ile) + 38 Leu-tRNA(Leu) + 16 Lys-tRNA(Lys) + 7 Met-tRNA(Met) + 15 Phe-tRNA(Phe) + 12 Pro-tRNA(Pro) + 22 Ser-tRNA(Ser) + 16 Thr-tRNA(Thr) + 13 Trp-tRNA(Trp) + 20 Tyr-tRNA(Tyr) + 27 Val-tRNA(Val) => 1270 H+ + 1270 phosphate + 635 ADP + 635 GDP + 16 tRNA(Ala) + 11 tRNA(Arg) + 11 tRNA(Asn) + 7 tRNA(Asp) + 5 tRNA(Cys) + 6 tRNA(Gln) + 17 tRNA(Glu) + 21 tRNA(Gly) + 9 tRNA(His) + 28 tRNA(Ile) + 38 tRNA(Leu) + 16 tRNA(Lys) + 7 tRNA(Met) + 15 tRNA(Phe) + 12 tRNA(Pro) + 22 tRNA(Ser) + 16 tRNA(Thr) + 13 tRNA(Trp) + 20 tRNA(Tyr) + 27 tRNA(Val) + YBR183W_peptide  (cytoplasm)

18081. r_YBR192W_peptide_translation
   1514 H2O + 757 ATP + 757 GTP + 26 Ala-tRNA(Ala) + 16 Arg-tRNA(Arg) + 15 Asn-tRNA(Asn) + 7 Asp-tRNA(Asp) + 3 Cys-tRNA(Cys) + 15 Gln-tRNA(Gln) + 25 Glu-tRNA(Glu) + 32 Gly-tRNA(Gly) + 6 His-tRNA(His) + 27 Ile-tRNA(Ile) + 29 Leu-tRNA(Leu) + 34 Lys-tRNA(Lys) + 10 Met-tRNA(Met) + 15 Phe-tRNA(Phe) + 15 Pro-tRNA(Pro) + 29 Ser-tRNA(Ser) + 27 Thr-tRNA(Thr) + 8 Trp-tRNA(Trp) + 15 Tyr-tRNA(Tyr) + 24 Val-tRNA(Val) => 1514 H+ + 1514 phosphate + 757 ADP + 757 GDP + 26 tRNA(Ala) + 16 tRNA(Arg) + 15 tRNA(Asn) + 7 tRNA(Asp) + 3 tRNA(Cys) + 15 tRNA(Gln) + 25 tRNA(Glu) + 32 tRNA(Gly) + 6 tRNA(His) + 27 tRNA(Ile) + 29 tRNA(Leu) + 34 tRNA(Lys) + 10 tRNA(Met) + 15 tRNA(Phe) + 15 tRNA(Pro) + 29 tRNA(Ser) + 27 tRNA(Thr) + 8 tRNA(Trp) + 15 tRNA(Tyr) + 24 tRNA(Val) + YBR192W_peptide  (cytoplasm)

18082. r_YBR196C_peptide_translation
   2222 H2O + 1111 ATP + 1111 GTP + 48 Ala-tRNA(Ala) + 10 Arg-tRNA(Arg) + 37 Asn-tRNA(Asn) + 25 Asp-tRNA(Asp) + 20 Gln-tRNA(Gln) + 35 Glu-tRNA(Glu) + 41 Gly-tRNA(Gly) + 18 His-tRNA(His) + 30 Ile-tRNA(Ile) + 47 Leu-tRNA(Leu) + 40 Lys-tRNA(Lys) + 11 Met-tRNA(Met) + 34 Phe-tRNA(Phe) + 16 Pro-tRNA(Pro) + 38 Ser-tRNA(Ser) + 42 Thr-tRNA(Thr) + 9 Trp-tRNA(Trp) + 16 Tyr-tRNA(Tyr) + 38 Val-tRNA(Val) => 2222 H+ + 2222 phosphate + 1111 ADP + 1111 GDP + 48 tRNA(Ala) + 10 tRNA(Arg) + 37 tRNA(Asn) + 25 tRNA(Asp) + 20 tRNA(Gln) + 35 tRNA(Glu) + 41 tRNA(Gly) + 18 tRNA(His) + 30 tRNA(Ile) + 47 tRNA(Leu) + 40 tRNA(Lys) + 11 tRNA(Met) + 34 tRNA(Phe) + 16 tRNA(Pro) + 38 tRNA(Ser) + 42 tRNA(Thr) + 9 tRNA(Trp) + 16 tRNA(Tyr) + 38 tRNA(Val) + YBR196C_peptide  (cytoplasm)

18083. r_YBR199W_peptide_translation
   1862 H2O + 931 ATP + 931 GTP + 19 Ala-tRNA(Ala) + 17 Arg-tRNA(Arg) + 31 Asn-tRNA(Asn) + 36 Asp-tRNA(Asp) + 8 Cys-tRNA(Cys) + 15 Gln-tRNA(Gln) + 41 Glu-tRNA(Glu) + 17 Gly-tRNA(Gly) + 11 His-tRNA(His) + 24 Ile-tRNA(Ile) + 40 Leu-tRNA(Leu) + 29 Lys-tRNA(Lys) + 12 Met-tRNA(Met) + 24 Phe-tRNA(Phe) + 22 Pro-tRNA(Pro) + 34 Ser-tRNA(Ser) + 21 Thr-tRNA(Thr) + 9 Trp-tRNA(Trp) + 32 Tyr-tRNA(Tyr) + 23 Val-tRNA(Val) => 1862 H+ + 1862 phosphate + 931 ADP + 931 GDP + 19 tRNA(Ala) + 17 tRNA(Arg) + 31 tRNA(Asn) + 36 tRNA(Asp) + 8 tRNA(Cys) + 15 tRNA(Gln) + 41 tRNA(Glu) + 17 tRNA(Gly) + 11 tRNA(His) + 24 tRNA(Ile) + 40 tRNA(Leu) + 29 tRNA(Lys) + 12 tRNA(Met) + 24 tRNA(Phe) + 22 tRNA(Pro) + 34 tRNA(Ser) + 21 tRNA(Thr) + 9 tRNA(Trp) + 32 tRNA(Tyr) + 23 tRNA(Val) + YBR199W_peptide  (cytoplasm)

18084. r_YBR204C_peptide_translation
   1506 H2O + 753 ATP + 753 GTP + 18 Ala-tRNA(Ala) + 14 Arg-tRNA(Arg) + 22 Asn-tRNA(Asn) + 24 Asp-tRNA(Asp) + 9 Cys-tRNA(Cys) + 18 Gln-tRNA(Gln) + 25 Glu-tRNA(Glu) + 18 Gly-tRNA(Gly) + 10 His-tRNA(His) + 23 Ile-tRNA(Ile) + 40 Leu-tRNA(Leu) + 30 Lys-tRNA(Lys) + 7 Met-tRNA(Met) + 23 Phe-tRNA(Phe) + 15 Pro-tRNA(Pro) + 19 Ser-tRNA(Ser) + 14 Thr-tRNA(Thr) + 8 Trp-tRNA(Trp) + 10 Tyr-tRNA(Tyr) + 29 Val-tRNA(Val) => 1506 H+ + 1506 phosphate + 753 ADP + 753 GDP + 18 tRNA(Ala) + 14 tRNA(Arg) + 22 tRNA(Asn) + 24 tRNA(Asp) + 9 tRNA(Cys) + 18 tRNA(Gln) + 25 tRNA(Glu) + 18 tRNA(Gly) + 10 tRNA(His) + 23 tRNA(Ile) + 40 tRNA(Leu) + 30 tRNA(Lys) + 7 tRNA(Met) + 23 tRNA(Phe) + 15 tRNA(Pro) + 19 tRNA(Ser) + 14 tRNA(Thr) + 8 tRNA(Trp) + 10 tRNA(Tyr) + 29 tRNA(Val) + YBR204C_peptide  (cytoplasm)

18085. r_YBR205W_peptide_translation
   1622 H2O + 811 ATP + 811 GTP + 12 Ala-tRNA(Ala) + 20 Arg-tRNA(Arg) + 15 Asn-tRNA(Asn) + 30 Asp-tRNA(Asp) + 7 Cys-tRNA(Cys) + 8 Gln-tRNA(Gln) + 18 Glu-tRNA(Glu) + 22 Gly-tRNA(Gly) + 14 His-tRNA(His) + 27 Ile-tRNA(Ile) + 29 Leu-tRNA(Leu) + 36 Lys-tRNA(Lys) + 10 Met-tRNA(Met) + 34 Phe-tRNA(Phe) + 20 Pro-tRNA(Pro) + 35 Ser-tRNA(Ser) + 18 Thr-tRNA(Thr) + 11 Trp-tRNA(Trp) + 19 Tyr-tRNA(Tyr) + 20 Val-tRNA(Val) => 1622 H+ + 1622 phosphate + 811 ADP + 811 GDP + 12 tRNA(Ala) + 20 tRNA(Arg) + 15 tRNA(Asn) + 30 tRNA(Asp) + 7 tRNA(Cys) + 8 tRNA(Gln) + 18 tRNA(Glu) + 22 tRNA(Gly) + 14 tRNA(His) + 27 tRNA(Ile) + 29 tRNA(Leu) + 36 tRNA(Lys) + 10 tRNA(Met) + 34 tRNA(Phe) + 20 tRNA(Pro) + 35 tRNA(Ser) + 18 tRNA(Thr) + 11 tRNA(Trp) + 19 tRNA(Tyr) + 20 tRNA(Val) + YBR205W_peptide  (cytoplasm)

18086. r_YBR208C_peptide_translation
   7346 H2O + 3673 ATP + 3673 GTP + 127 Ala-tRNA(Ala) + 74 Arg-tRNA(Arg) + 82 Asn-tRNA(Asn) + 97 Asp-tRNA(Asp) + 31 Cys-tRNA(Cys) + 60 Gln-tRNA(Gln) + 127 Glu-tRNA(Glu) + 144 Gly-tRNA(Gly) + 23 His-tRNA(His) + 127 Ile-tRNA(Ile) + 156 Leu-tRNA(Leu) + 117 Lys-tRNA(Lys) + 27 Met-tRNA(Met) + 72 Phe-tRNA(Phe) + 102 Pro-tRNA(Pro) + 144 Ser-tRNA(Ser) + 95 Thr-tRNA(Thr) + 22 Trp-tRNA(Trp) + 65 Tyr-tRNA(Tyr) + 144 Val-tRNA(Val) => 7346 H+ + 7346 phosphate + 3673 ADP + 3673 GDP + 127 tRNA(Ala) + 74 tRNA(Arg) + 82 tRNA(Asn) + 97 tRNA(Asp) + 31 tRNA(Cys) + 60 tRNA(Gln) + 127 tRNA(Glu) + 144 tRNA(Gly) + 23 tRNA(His) + 127 tRNA(Ile) + 156 tRNA(Leu) + 117 tRNA(Lys) + 27 tRNA(Met) + 72 tRNA(Phe) + 102 tRNA(Pro) + 144 tRNA(Ser) + 95 tRNA(Thr) + 22 tRNA(Trp) + 65 tRNA(Tyr) + 144 tRNA(Val) + YBR208C_peptide  (cytoplasm)

18087. r_YBR213W_peptide_translation
   1102 H2O + 551 ATP + 551 GTP + 11 Ala-tRNA(Ala) + 19 Arg-tRNA(Arg) + 11 Asn-tRNA(Asn) + 26 Asp-tRNA(Asp) + 8 Cys-tRNA(Cys) + 12 Gln-tRNA(Gln) + 17 Glu-tRNA(Glu) + 15 Gly-tRNA(Gly) + 6 His-tRNA(His) + 20 Ile-tRNA(Ile) + 35 Leu-tRNA(Leu) + 20 Lys-tRNA(Lys) + 6 Met-tRNA(Met) + 13 Phe-tRNA(Phe) + 13 Pro-tRNA(Pro) + 11 Ser-tRNA(Ser) + 8 Thr-tRNA(Thr) + 3 Trp-tRNA(Trp) + 10 Tyr-tRNA(Tyr) + 11 Val-tRNA(Val) => 1102 H+ + 1102 phosphate + 551 ADP + 551 GDP + 11 tRNA(Ala) + 19 tRNA(Arg) + 11 tRNA(Asn) + 26 tRNA(Asp) + 8 tRNA(Cys) + 12 tRNA(Gln) + 17 tRNA(Glu) + 15 tRNA(Gly) + 6 tRNA(His) + 20 tRNA(Ile) + 35 tRNA(Leu) + 20 tRNA(Lys) + 6 tRNA(Met) + 13 tRNA(Phe) + 13 tRNA(Pro) + 11 tRNA(Ser) + 8 tRNA(Thr) + 3 tRNA(Trp) + 10 tRNA(Tyr) + 11 tRNA(Val) + YBR213W_peptide  (cytoplasm)

18088. r_YBR218C_peptide_translation
   4726 H2O + 2363 ATP + 2363 GTP + 102 Ala-tRNA(Ala) + 65 Arg-tRNA(Arg) + 46 Asn-tRNA(Asn) + 75 Asp-tRNA(Asp) + 12 Cys-tRNA(Cys) + 48 Gln-tRNA(Gln) + 75 Glu-tRNA(Glu) + 90 Gly-tRNA(Gly) + 30 His-tRNA(His) + 73 Ile-tRNA(Ile) + 109 Leu-tRNA(Leu) + 69 Lys-tRNA(Lys) + 26 Met-tRNA(Met) + 43 Phe-tRNA(Phe) + 55 Pro-tRNA(Pro) + 65 Ser-tRNA(Ser) + 62 Thr-tRNA(Thr) + 8 Trp-tRNA(Trp) + 32 Tyr-tRNA(Tyr) + 96 Val-tRNA(Val) => 4726 H+ + 4726 phosphate + 2363 ADP + 2363 GDP + 102 tRNA(Ala) + 65 tRNA(Arg) + 46 tRNA(Asn) + 75 tRNA(Asp) + 12 tRNA(Cys) + 48 tRNA(Gln) + 75 tRNA(Glu) + 90 tRNA(Gly) + 30 tRNA(His) + 73 tRNA(Ile) + 109 tRNA(Leu) + 69 tRNA(Lys) + 26 tRNA(Met) + 43 tRNA(Phe) + 55 tRNA(Pro) + 65 tRNA(Ser) + 62 tRNA(Thr) + 8 tRNA(Trp) + 32 tRNA(Tyr) + 96 tRNA(Val) + YBR218C_peptide  (cytoplasm)

18089. r_YBR221C_peptide_translation
   1470 H2O + 735 ATP + 735 GTP + 40 Ala-tRNA(Ala) + 19 Arg-tRNA(Arg) + 11 Asn-tRNA(Asn) + 17 Asp-tRNA(Asp) + Cys-tRNA(Cys) + 10 Gln-tRNA(Gln) + 30 Glu-tRNA(Glu) + 23 Gly-tRNA(Gly) + 4 His-tRNA(His) + 20 Ile-tRNA(Ile) + 28 Leu-tRNA(Leu) + 19 Lys-tRNA(Lys) + 9 Met-tRNA(Met) + 20 Phe-tRNA(Phe) + 20 Pro-tRNA(Pro) + 27 Ser-tRNA(Ser) + 23 Thr-tRNA(Thr) + Trp-tRNA(Trp) + 12 Tyr-tRNA(Tyr) + 33 Val-tRNA(Val) => 1470 H+ + 1470 phosphate + 735 ADP + 735 GDP + 40 tRNA(Ala) + 19 tRNA(Arg) + 11 tRNA(Asn) + 17 tRNA(Asp) + tRNA(Cys) + 10 tRNA(Gln) + 30 tRNA(Glu) + 23 tRNA(Gly) + 4 tRNA(His) + 20 tRNA(Ile) + 28 tRNA(Leu) + 19 tRNA(Lys) + 9 tRNA(Met) + 20 tRNA(Phe) + 20 tRNA(Pro) + 27 tRNA(Ser) + 23 tRNA(Thr) + tRNA(Trp) + 12 tRNA(Tyr) + 33 tRNA(Val) + YBR221C_peptide  (cytoplasm)

18090. r_YBR222C_peptide_translation
   2178 H2O + 1089 ATP + 1089 GTP + 35 Ala-tRNA(Ala) + 22 Arg-tRNA(Arg) + 35 Asn-tRNA(Asn) + 24 Asp-tRNA(Asp) + 5 Cys-tRNA(Cys) + 13 Gln-tRNA(Gln) + 25 Glu-tRNA(Glu) + 32 Gly-tRNA(Gly) + 12 His-tRNA(His) + 29 Ile-tRNA(Ile) + 43 Leu-tRNA(Leu) + 40 Lys-tRNA(Lys) + 15 Met-tRNA(Met) + 35 Phe-tRNA(Phe) + 35 Pro-tRNA(Pro) + 36 Ser-tRNA(Ser) + 41 Thr-tRNA(Thr) + 2 Trp-tRNA(Trp) + 18 Tyr-tRNA(Tyr) + 47 Val-tRNA(Val) => 2178 H+ + 2178 phosphate + 1089 ADP + 1089 GDP + 35 tRNA(Ala) + 22 tRNA(Arg) + 35 tRNA(Asn) + 24 tRNA(Asp) + 5 tRNA(Cys) + 13 tRNA(Gln) + 25 tRNA(Glu) + 32 tRNA(Gly) + 12 tRNA(His) + 29 tRNA(Ile) + 43 tRNA(Leu) + 40 tRNA(Lys) + 15 tRNA(Met) + 35 tRNA(Phe) + 35 tRNA(Pro) + 36 tRNA(Ser) + 41 tRNA(Thr) + 2 tRNA(Trp) + 18 tRNA(Tyr) + 47 tRNA(Val) + YBR222C_peptide  (cytoplasm)

18091. r_YBR229C_peptide_translation
   3822 H2O + 1911 ATP + 1911 GTP + 44 Ala-tRNA(Ala) + 34 Arg-tRNA(Arg) + 64 Asn-tRNA(Asn) + 61 Asp-tRNA(Asp) + 6 Cys-tRNA(Cys) + 26 Gln-tRNA(Gln) + 56 Glu-tRNA(Glu) + 42 Gly-tRNA(Gly) + 35 His-tRNA(His) + 77 Ile-tRNA(Ile) + 76 Leu-tRNA(Leu) + 57 Lys-tRNA(Lys) + 25 Met-tRNA(Met) + 64 Phe-tRNA(Phe) + 50 Pro-tRNA(Pro) + 73 Ser-tRNA(Ser) + 58 Thr-tRNA(Thr) + 20 Trp-tRNA(Trp) + 39 Tyr-tRNA(Tyr) + 48 Val-tRNA(Val) => 3822 H+ + 3822 phosphate + 1911 ADP + 1911 GDP + 44 tRNA(Ala) + 34 tRNA(Arg) + 64 tRNA(Asn) + 61 tRNA(Asp) + 6 tRNA(Cys) + 26 tRNA(Gln) + 56 tRNA(Glu) + 42 tRNA(Gly) + 35 tRNA(His) + 77 tRNA(Ile) + 76 tRNA(Leu) + 57 tRNA(Lys) + 25 tRNA(Met) + 64 tRNA(Phe) + 50 tRNA(Pro) + 73 tRNA(Ser) + 58 tRNA(Thr) + 20 tRNA(Trp) + 39 tRNA(Tyr) + 48 tRNA(Val) + YBR229C_peptide  (cytoplasm)

18092. r_YBR235W_peptide_translation
   4486 H2O + 2243 ATP + 2243 GTP + 64 Ala-tRNA(Ala) + 44 Arg-tRNA(Arg) + 52 Asn-tRNA(Asn) + 49 Asp-tRNA(Asp) + 16 Cys-tRNA(Cys) + 48 Gln-tRNA(Gln) + 39 Glu-tRNA(Glu) + 75 Gly-tRNA(Gly) + 17 His-tRNA(His) + 83 Ile-tRNA(Ile) + 127 Leu-tRNA(Leu) + 56 Lys-tRNA(Lys) + 28 Met-tRNA(Met) + 62 Phe-tRNA(Phe) + 57 Pro-tRNA(Pro) + 99 Ser-tRNA(Ser) + 82 Thr-tRNA(Thr) + 15 Trp-tRNA(Trp) + 31 Tyr-tRNA(Tyr) + 77 Val-tRNA(Val) => 4486 H+ + 4486 phosphate + 2243 ADP + 2243 GDP + 64 tRNA(Ala) + 44 tRNA(Arg) + 52 tRNA(Asn) + 49 tRNA(Asp) + 16 tRNA(Cys) + 48 tRNA(Gln) + 39 tRNA(Glu) + 75 tRNA(Gly) + 17 tRNA(His) + 83 tRNA(Ile) + 127 tRNA(Leu) + 56 tRNA(Lys) + 28 tRNA(Met) + 62 tRNA(Phe) + 57 tRNA(Pro) + 99 tRNA(Ser) + 82 tRNA(Thr) + 15 tRNA(Trp) + 31 tRNA(Tyr) + 77 tRNA(Val) + YBR235W_peptide  (cytoplasm)